output_orthofinder_from_HS (PaulineGHG/aucomana): adeninyl adenosylcobamide biosynthesis from adenosylcobinamide-GDP
Organism: an organism or community that the file does not name
3 reactions and 3 genes.

1. nicotinate-nucleotide--dimethylbenzimidazole phosphoribosyltransferase (RXN-19295)
   β-nicotinate D-ribonucleotide + adenine => nicotinate + adenine ribotide phosphate + H+  (cytosol)
   Genes: LF82_0336

2. cobalamin 5'-phosphate synthase (RXN-19308)
   adenosylcobinamide-GDP + adenine ribotide phosphate => Coα-[α-(adenin-9-yl)]-Coβ-adenosylcobamide 5'-phosphate + GMP + H+  (cytosol)
   Genes: LF82_0335

3. alpha-ribazole phosphatase (RXN-19310)
   Coα-[α-(adenin-9-yl)]-Coβ-adenosylcobamide 5'-phosphate + H2O => Coα-[α-(adenin-7-yl)]-Coβ-adenosylcobamide + phosphate  (cytosol)
   Genes: LF82_0334

Genes: LF82_0336, LF82_0335, LF82_0334